AGORA2 Escherichia coli PA9: Tyrosine metabolism
Organism: Escherichia coli PA9
5 reactions and 6 genes.

1. Arogenate dehydrogenase (NAD+) (L_AROND), EC 1.3.1.43
   L-Arogenate + Nicotinamide adenine dinucleotide <=> Carbon dioxide + Nicotinamide adenine dinucleotide - reduced + L-tyrosine  (cytosol)
   Genes: 1005493.3.3487_10_23.peg

2. 2-iminoacetate synthase (2IMZS)
   S-Adenosyl-L-methionine + Nicotinamide adenine dinucleotide phosphate - reduced + L-tyrosine <=> 5-Deoxyadenosine + proton + Iminoglycine + L-methionine + Nicotinamide adenine dinucleotide phosphate + p-Cresol  (cytosol)
   Genes: 1005493.3.5005.peg

3. Tyrosine Transaminase (TYRTA), EC 2.6.1.1, 2.6.1.5, 2.6.1.57, 2.6.1.9
   2-Oxoglutarate + L-tyrosine <=> 3-(4-hydroxyphenyl)pyruvate + L-glutamate  (cytosol)
   Genes: 1005493.3.1159_16_21.peg or 1005493.3.1159_16_21.peg or 1005493.3.2751_20.peg or 1005493.3.5090_16.peg

4. prephenate dehydrogenase (PPND), EC 1.3.1.12
   Nicotinamide adenine dinucleotide + Prephenate => 3-(4-hydroxyphenyl)pyruvate + Carbon dioxide + Nicotinamide adenine dinucleotide - reduced  (cytosol)
   Genes: 1005493.3.3487_10_23.peg

5. PrephenateNADP+ oxidoreductase(decarboxylating) (PPND2), EC 1.3.1.13
   Nicotinamide adenine dinucleotide phosphate + Prephenate => 3-(4-hydroxyphenyl)pyruvate + Carbon dioxide + Nicotinamide adenine dinucleotide phosphate - reduced  (cytosol)
   Genes: ECPA9_RS08690

Genes: 1005493.3.5005.peg, 1005493.3.3487_10_23.peg, ECPA9_RS08690, 1005493.3.1159_16_21.peg, 1005493.3.2751_20.peg, 1005493.3.5090_16.peg